One subsystem of output_orthofinder_from_ec042 (PaulineGHG/aucomana), a genome-scale metabolic model of an organism or community that the file does not name: 7 reactions and 8 genes.

reaction | equation | compartment | EC | gene rule | PMID
D-alanine:D-alanine ligase A | 2 D-alanine + ATP → H+ + D-alanyl-D-alanine + phosphate + ADP | cytosol | - | (c0110) or (c0487) | -
UDP-N-acetylmuramoyl-tripeptide--D-alanyl-D-ala ni ne ligase | UDP-N-acetyl-α-D-muramoyl-L-alanyl-γ-D-glutamyl-L-lysine + D-alanyl-D-alanine + ATP → H+ + UDP-N-acetyl-α-D-muramoyl-L-alanyl-γ-D-glutamyl-L-lysyl-D-alanyl-D-alanine + phosphate + ADP | cytosol | - | c0104 | -
glutamate racemase | L-glutamate ⇌ D-glutamate | cytosol | - | c4930 | -
UDP-N-acetylmuramoylalanine--D-glutamate ligase | UDP-N-acetyl-α-D-muramoyl-L-alanine + ATP + D-glutamate → UDP-N-acetyl-α-D-muramoyl-L-alanyl-D-glutamate + phosphate + ADP + H+ | cytosol | - | c0106 | -
UDP-N-acetylglucosamine L-carboxyvinyltransferase | UDP-N-acetyl-α-D-glucosamine + phosphoenolpyruvate → UDP-N-acetyl-α-D-glucosamine-enolpyruvate + phosphate | cytosol | - | c3947 | -
UDP-N-acetylenolpyruvoylglucosamine reductase | H+ + NADPH + UDP-N-acetyl-α-D-glucosamine-enolpyruvate → NADP+ + UDP-N-acetyl-α-D-muramate | cytosol | - | c4931 | -
UDP-N-acetylmuramate:alanine ligase | L-alanine + ATP + UDP-N-acetyl-α-D-muramate → H+ + UDP-N-acetyl-α-D-muramoyl-L-alanine + phosphate + ADP | cytosol | - | c0109 | -

Genes: c0104, c0110, c0487, c4930, c0109, c0106, c3947, c4931

Subsystem: UDP-N-acetylmuramoyl-pentapeptide biosynthesis II (lysine-containing)